One subsystem of HOT1A3_4OrMore_gapfill_model_SEED_model (wosnat/HOT1A3-model), a genome-scale metabolic model of an organism or community that the file does not name: 9 reactions and 11 genes.
The model file names no subsystems; reactions are grouped by the subsystem or pathway that their identifiers have in BiGG, VMH, KEGG or MetaCyc, so a group may be only a fragment of its pathway.

- Phosphate + Oxaloacetate + H+ <=> H2O + CO2 + Phosphoenolpyruvate in the cytosol_0. phosphate oxaloacetate carboxy lyase adding phosphatephosphoenolpyruvate forming (EC 4.1.1.31), encoded by ACZ81_RS16725.
- Pyruvate + NTP <=> Phosphoenolpyruvate + H+ + NDP in the cytosol_0. NTP:pyruvate O2-phosphotransferase (EC 2.7.1.40), encoded by ACZ81_RS11765.
- ATP + Acetate => PPi + Acetyl adenylate in the cytosol_0. ATP acetate adenylyltransferase (EC 6.2.1.1), encoded by ACZ81_RS16850.
- CoA + Acetyl adenylate <=> AMP + Acetyl-CoA + H+ in the cytosol_0. acetyl adenylate CoA acetyltransferase (EC 6.2.1.1), encoded by ACZ81_RS16850.
- H2O + Acetyl-CoA + Glyoxalate => CoA + H+ + L-Malate in the cytosol_0. acetyl CoA glyoxylate C acetyltransferase thioester hydrolysing carboxymethyl forming (EC 2.3.3.9, 4.1.3.2), encoded by ACZ81_RS13695.
- H2O + (R)-S-Lactoylglutathione => GSH + H+ + D-Lactate in the cytosol_0. S Lactoylglutathione hydrolase (EC 3.1.2.6), encoded by ACZ81_RS12140.
- (R)-S-Lactoylglutathione <=> GSH + 2-Oxopropanal in the cytosol_0. S Lactoylglutathione methylglyoxal lyase isomerizing (EC 4.4.1.5), encoded by ACZ81_RS05945 or ACZ81_RS14165.
- NAD + D-Lactate <=> NADH + Pyruvate + H+ in the cytosol_0. Lactate NAD plus oxidoreductase (EC 1.1.1.28), encoded by ACZ81_RS09935 or ACZ81_RS16060 or ACZ81_RS12895.
- H2O + ATP + Pyruvate => Phosphate + AMP + Phosphoenolpyruvate + 3 H+ in the cytosol_0. ATP:pyruvate,water phosphotransferase (EC 2.7.9.2), encoded by ACZ81_RS09130.

Subsystem: Pyruvate metabolism